One subsystem of MEintmetabat2538Balanced (celawson87/reverseEcology), a genome-scale metabolic model of an organism or community that the file does not name: 3 reactions and 2 genes.

- NADP + 5-Amino-6--5-phosphoribitylaminouracil <-> H+ + NADPH + 5-Amino-6--5-phosphoribosylaminouracil in the cytoplasm. 5-amino-6-(5-phosphoribitylamino)uracil:NADP+ 1'-oxidoreductase (EC 1.1.1.193), encoded by kb|g.236108.CDS.275.
- H+ + H2O + 2,5-Diamino-6-(5'-phosphoribosylamino)-4-pyrimidineone -> NH3 + 5-Amino-6--5-phosphoribosylaminouracil in the cytoplasm. 2,5-Diamino-6-hydroxy-4-(5-phosphoribosylamino)-pyrimidine (EC 3.5.4.26), encoded by kb|g.236108.CDS.275 and kb|g.236108.CDS.275.
- 4--1-D-Ribitylamino-5-aminouracil + 3-4-dihydroxy-2-butanone4-phosphate <-> H+ + 2 H2O + Phosphate + 6-7-Dimethyl-8--1-D-ribityllumazine in the cytoplasm. 6,7-Dimethyl-8-(1-D-ribityl)lumazine:6,7-dimethyl-8-(1-D-ribityl) (EC 2.5.1.9), encoded by kb|g.236108.CDS.272.

Subsystem: Riboflavin, FMN and FAD metabolism